Pathway: Metabolic pathways - Listeria monocytogenes R479a (serotype 1/2a) (part 3 of 6)
KEGG pathway lmr01100
Organism: Listeria monocytogenes R479a (serotype 1/2a) (Prokaryotes > Bacteria > Bacilli > Listeria)
Derived from the reference map by orthology, which does not show that the pathway is active here.

## C10-C20 isoprenoid biosynthesis, bacteria (module M00364, complete in this genome)
2. Geranyl diphosphate + Isopentenyl diphosphate <=> trans,trans-Farnesyl diphosphate. Geranyl diphosphate + Isopentenyl diphosphate <=> Diphosphate + trans,trans-Farnesyl diphosphate (R02003, EC 2.5.1.10). Catalysed by geranylgeranyl diphosphate synthase, type II: ispA.
3. trans,trans-Farnesyl diphosphate + Isopentenyl diphosphate <=> Geranylgeranyl diphosphate. trans,trans-Farnesyl diphosphate + Isopentenyl diphosphate <=> Diphosphate + Geranylgeranyl diphosphate (R02061, EC 2.5.1.29). Catalysed by geranylgeranyl diphosphate synthase, type II: ispA.

## Proline biosynthesis, glutamate => proline (module M00015, complete in this genome)
1. L-Glutamate <=> L-Glutamyl 5-phosphate. ATP + L-Glutamate <=> ADP + L-Glutamyl 5-phosphate (R00239, EC 2.7.2.11). Catalysed by glutamate 5-kinase: proB (LMR479A_1343).
2. L-Glutamyl 5-phosphate <=> L-Glutamate 5-semialdehyde. L-Glutamate 5-semialdehyde + Orthophosphate + NADP+ <=> L-Glutamyl 5-phosphate + NADPH + H+ (R03313, EC 1.2.1.41). Catalysed by glutamate-5-semialdehyde dehydrogenase: proA (LMR479A_1342).
3. L-Glutamate 5-semialdehyde <=> (S)-1-Pyrroline-5-carboxylate. L-Glutamate 5-semialdehyde <=> (S)-1-Pyrroline-5-carboxylate + H2O (R03314). Non-enzymatic.
4. (S)-1-Pyrroline-5-carboxylate <=> L-Proline. L-Proline + NADP+ <=> (S)-1-Pyrroline-5-carboxylate + NADPH + H+ (R01251, EC 1.5.1.2). Catalysed by pyrroline-5-carboxylate reductase: proC (LMR479A_0407), LMR479A_1475.

## UDP-Glc biosynthesis, Glc => UDP-Glc (module M00549, complete in this genome)
1. alpha-D-Glucose <=> alpha-D-Glucose 6-phosphate. Reaction R01786 (glcK), as in step 1 of module M00001.
2. alpha-D-Glucose 6-phosphate <=> D-Glucose 1-phosphate. D-Glucose 1-phosphate <=> alpha-D-Glucose 6-phosphate (R00959, EC 5.4.2.2). Catalysed by phosphoglucomutase: pgcA (LMR479A_2600).
3. D-Glucose 1-phosphate <=> UDP-glucose. UTP + D-Glucose 1-phosphate <=> Diphosphate + UDP-glucose (R00289, EC 2.7.7.9). Catalysed by UTP--glucose-1-phosphate uridylyltransferase: gtaB (LMR479A_1106).

## Arginine biosynthesis, ornithine => arginine (module M00844, complete in this genome)
1. Carbamoyl phosphate + L-Ornithine <=> L-Citrulline. Carbamoyl phosphate + L-Ornithine <=> Orthophosphate + L-Citrulline (R01398, EC 2.1.3.3). Catalysed by ornithine carbamoyltransferase: argF (LMR479A_1681).
2. L-Citrulline + L-Aspartate <=> N-(L-Arginino)succinate. ATP + L-Citrulline + L-Aspartate <=> AMP + Diphosphate + N-(L-Arginino)succinate (R01954, EC 6.3.4.5). Catalysed by argininosuccinate synthase: argG (LMR479A_2202).
3. N-(L-Arginino)succinate <=> L-Arginine + Fumarate. N-(L-Arginino)succinate <=> Fumarate + L-Arginine (R01086, EC 4.3.2.1). Catalysed by argininosuccinate lyase: argH (LMR479A_2203).

## Cysteine biosynthesis, serine => cysteine (module M00021, complete in this genome)
1. L-Serine <=> O-Acetyl-L-serine. L-Serine + Acetyl-CoA <=> O-Acetyl-L-serine + CoA (R00586, EC 2.3.1.30). Catalysed by serine O-acetyltransferase: cysE (LMR479A_0251).
2. O-Acetyl-L-serine + Hydrogen sulfide <=> L-Cysteine. O-Acetyl-L-serine + Hydrogen sulfide <=> L-Cysteine + Acetate (R00897, EC 2.5.1.47). Catalysed by cysteine synthase: cysK (LMR479A_0232).

## Phosphate acetyltransferase-acetate kinase pathway, acetyl-CoA => acetate (module M00579, complete in this genome)
1. Acetyl-CoA <=> Acetyl phosphate. Acetyl-CoA + Orthophosphate <=> CoA + Acetyl phosphate (R00230, EC 2.3.1.8). Catalysed by phosphate acetyltransferase: pta (LMR479A_2214).
2. Acetyl phosphate <=> Acetate. ATP + Acetate <=> ADP + Acetyl phosphate (R00315, EC 2.7.2.1). Catalysed by acetate kinase: ackA (LMR479A_1189), ackA (LMR479A_1675).

## Tetrahydrofolate biosynthesis, GTP => THF (module M00126, partly present)
1. GTP <=> Formamidopyrimidine nucleoside triphosphate. GTP + H2O <=> Formamidopyrimidine nucleoside triphosphate (R00428, EC 3.5.4.16). Catalysed by GTP cyclohydrolase IA: folEA (LMR479A_2042).
2. Formamidopyrimidine nucleoside triphosphate <=> 2,5-Diaminopyrimidine nucleoside triphosphate. Formamidopyrimidine nucleoside triphosphate + H2O <=> 2,5-Diaminopyrimidine nucleoside triphosphate + Formate (R05046, EC 3.5.4.16). Catalysed by GTP cyclohydrolase IA: folEA.
3. 2,5-Diaminopyrimidine nucleoside triphosphate <=> 2,5-Diamino-6-(5'-triphosphoryl-3',4'-trihydroxy-2'-oxopentyl)-amino-4-oxopyrimidine (R05048, EC 3.5.4.16). Catalysed by GTP cyclohydrolase IA: folEA.
4. 2,5-Diamino-6-(5'-triphosphoryl-3',4'-trihydroxy-2'-oxopentyl)-amino-4-oxopyrimidine <=> 7,8-Dihydroneopterin 3'-triphosphate. 7,8-Dihydroneopterin 3'-triphosphate + H2O <=> 2,5-Diamino-6-(5'-triphosphoryl-3',4'-trihydroxy-2'-oxopentyl)-amino-4-oxopyrimidine (R04639, EC 3.5.4.16). Catalysed by GTP cyclohydrolase IA: folEA.
5. 7,8-Dihydroneopterin 3'-triphosphate <=> Dihydroneopterin phosphate. Reaction R04638. No gene is listed for this step.
6. Dihydroneopterin phosphate <=> 7,8-Dihydroneopterin. Reaction R04621. No gene is listed for this step.
7. 7,8-Dihydroneopterin <=> 6-(Hydroxymethyl)-7,8-dihydropterin. 7,8-Dihydroneopterin <=> Glycolaldehyde + 6-(Hydroxymethyl)-7,8-dihydropterin (R03504, EC 4.1.2.25). Catalysed by 7,8-dihydroneopterin aldolase/epimerase/oxygenase: folB (LMR479A_0235).
8. 6-(Hydroxymethyl)-7,8-dihydropterin <=> 6-Hydroxymethyl-7,8-dihydropterin diphosphate. ATP + 6-(Hydroxymethyl)-7,8-dihydropterin <=> AMP + 6-Hydroxymethyl-7,8-dihydropterin diphosphate (R03503, EC 2.7.6.3). Catalysed by 2-amino-4-hydroxy-6-hydroxymethyldihydropteridine diphosphokinase: folK (LMR479A_0236).
9. From the product of step 7: 6-(Hydroxymethyl)-7,8-dihydropterin <=> Dihydropteroate. 6-(Hydroxymethyl)-7,8-dihydropterin + 4-Aminobenzoate <=> Dihydropteroate + H2O (R03066, EC 2.5.1.15). Catalysed by dihydropteroate synthase: folP (LMR479A_0234).
10. From the product of step 8: 6-Hydroxymethyl-7,8-dihydropterin diphosphate <=> Dihydropteroate. 6-Hydroxymethyl-7,8-dihydropterin diphosphate + 4-Aminobenzoate <=> Diphosphate + Dihydropteroate (R03067, EC 2.5.1.15). Catalysed by dihydropteroate synthase: folP.
11. Dihydropteroate <=> Dihydrofolate. ATP + Dihydropteroate + L-Glutamate <=> ADP + Orthophosphate + Dihydrofolate (R02237, EC 6.3.2.12, 6.3.2.17). Catalysed by dihydrofolate synthase / folylpolyglutamate synthase: folC (LMR479A_1644).
12. Dihydrofolate <=> Tetrahydrofolate. Tetrahydrofolate + NAD+ <=> Dihydrofolate + NADH + H+ (R00936, EC 1.5.1.3). Catalysed by dihydrofolate reductase: dfrA (LMR479A_1983). Alternatively: Tetrahydrofolate + NADP+ <=> Dihydrofolate + NADPH + H+ (R00939, EC 1.5.1.3). Catalysed by dihydrofolate reductase: dfrA.

## Reductive pentose phosphate cycle (Calvin cycle) (module M00165, partly present)
1. CO2 + D-Ribulose 1,5-bisphosphate <=> 3-Phospho-D-glycerate. Reaction R00024. No gene is listed for this step.
2. 3-Phospho-D-glycerate <=> 3-Phospho-D-glyceroyl phosphate. Reaction R01512 (pgk), as in step 7 of module M00001.
3. 3-Phospho-D-glyceroyl phosphate <=> D-Glyceraldehyde 3-phosphate. Reaction R01061 (gapA), as in step 6 of module M00001.
4. D-Glyceraldehyde 3-phosphate <=> Glycerone phosphate. Reaction R01015 (tpiA), as in step 5 of module M00001.
5. D-Glyceraldehyde 3-phosphate + Glycerone phosphate <=> D-Fructose 1,6-bisphosphate. Reaction R01068 (LMR479A_0370, gatY, LMR479A_2246), as in step 4 of module M00001.
6. D-Fructose 1,6-bisphosphate <=> D-Fructose 6-phosphate. D-Fructose 1,6-bisphosphate + H2O <=> D-Fructose 6-phosphate + Orthophosphate (R00762, EC 3.1.3.11). Catalysed by fructose-1,6-bisphosphatase III: fbp (LMR479A_0848).
7. D-Fructose 6-phosphate + D-Glyceraldehyde 3-phosphate <=> D-Erythrose 4-phosphate + D-Xylulose 5-phosphate. Reaction R01067 (tkt, LMR479A_1059, LMR479A_1060), as in step 8 of module M00004.
8. D-Erythrose 4-phosphate + Glycerone phosphate <=> Sedoheptulose 1,7-bisphosphate. Sedoheptulose 1,7-bisphosphate <=> Glycerone phosphate + D-Erythrose 4-phosphate (R01829, EC 4.1.2.13). Catalysed by fructose-bisphosphate aldolase, class II: LMR479A_0370, gatY, LMR479A_2246.
9. From the product of step 7: D-Erythrose 4-phosphate + D-Fructose 6-phosphate <=> Sedoheptulose 7-phosphate + D-Glyceraldehyde 3-phosphate. Reaction R08575 (ywjH), as in step 7 of module M00004.
10. From the product of step 8: Sedoheptulose 1,7-bisphosphate <=> Sedoheptulose 7-phosphate. Reaction R01845. No gene is listed for this step.
11. Sedoheptulose 7-phosphate + D-Glyceraldehyde 3-phosphate <=> D-Ribose 5-phosphate + D-Xylulose 5-phosphate. Reaction R01641 (tkt, LMR479A_1059, LMR479A_1060), as in step 6 of module M00004.
12. D-Ribose 5-phosphate <=> D-Ribulose 5-phosphate. Reaction R01056 (rpiA, rpiB, ywlF), as in step 5 of module M00004.
13. From the product of step 11: D-Xylulose 5-phosphate <=> D-Ribulose 5-phosphate. Reaction R01529 (LMR479A_0506, rpe), as in step 4 of module M00004.
14. D-Ribulose 5-phosphate <=> D-Ribulose 1,5-bisphosphate. Reaction R01523. No gene is listed for this step.

## Heme biosynthesis, plants and bacteria, glutamate => heme (module M00121, partly present)
1. L-Glutamate <=> L-Glutamyl-tRNA(Glu). tRNA(Glu) + L-Glutamate + ATP <=> L-Glutamyl-tRNA(Glu) + Diphosphate + AMP (R05578, EC 6.1.1.24). Catalysed by nondiscriminating glutamyl-tRNA synthetase: gltX (LMR479A_0250).
2. L-Glutamyl-tRNA(Glu) <=> (S)-4-Amino-5-oxopentanoate. Reaction R04109 (hemA), as in step 1 of module M00926.
3. (S)-4-Amino-5-oxopentanoate <=> 5-Aminolevulinate. Reaction R02272 (hemL, gsaB), as in step 2 of module M00926.
4. 5-Aminolevulinate <=> Porphobilinogen. Reaction R00036 (hemB), as in step 3 of module M00926.
5. Porphobilinogen <=> Hydroxymethylbilane. Reaction R00084 (hemC), as in step 4 of module M00926.
6. Hydroxymethylbilane <=> Uroporphyrinogen III. Reaction R03165 (LMR479A_1648, LMR479A_1222), as in step 5 of module M00926.
7. Uroporphyrinogen III <=> Coproporphyrinogen III. Reaction R03197 (hemE), as in step 6 of module M00926.
8. Coproporphyrinogen III <=> Protoporphyrinogen IX. Coproporphyrinogen III + 2 S-Adenosyl-L-methionine <=> Protoporphyrinogen IX + 2 CO2 + 2 L-Methionine + 2 5'-Deoxyadenosine (R06895, EC 1.3.98.3). Catalysed by oxygen-independent coproporphyrinogen III oxidase: hemN (LMR479A_1566).
9. Protoporphyrinogen IX <=> Protoporphyrin. Protoporphyrinogen IX + 3 Oxygen <=> Protoporphyrin + 3 Hydrogen peroxide (R03222, EC 1.3.3.4). Catalysed by protoporphyrinogen/coproporphyrinogen III oxidase: hemY.
10. Protoporphyrin <=> Heme. Protoporphyrin + Fe2+ <=> Heme + 2 H+ (R00310, EC 4.98.1.1). Catalysed by protoporphyrin/coproporphyrin ferrochelatase: hemH.

## Lysine biosynthesis, succinyl-DAP pathway, aspartate => lysine (module M00016, partly present)
1. L-Aspartate <=> 4-Phospho-L-aspartate. Reaction R00480 (lysC, dapG, yclM), as in step 1 of module M00525.
2. 4-Phospho-L-aspartate <=> L-Aspartate 4-semialdehyde. Reaction R02291 (asd), as in step 2 of module M00525.
3. L-Aspartate 4-semialdehyde <=> (2S,4S)-4-Hydroxy-2,3,4,5-tetrahydrodipicolinate. Reaction R10147 (dapA), as in step 3 of module M00525.
4. (2S,4S)-4-Hydroxy-2,3,4,5-tetrahydrodipicolinate <=> 2,3,4,5-Tetrahydrodipicolinate. Reaction R04198 (dapB), as in step 4 of module M00525. Alternatively: Reaction R04199 (dapB), as in step 4 of module M00525.
5. 2,3,4,5-Tetrahydrodipicolinate <=> N-Succinyl-2-L-amino-6-oxoheptanedioate. Reaction R04365. No gene is listed for this step.
6. N-Succinyl-2-L-amino-6-oxoheptanedioate <=> N-Succinyl-LL-2,6-diaminoheptanedioate. N-Succinyl-LL-2,6-diaminoheptanedioate + 2-Oxoglutarate <=> N-Succinyl-2-L-amino-6-oxoheptanedioate + L-Glutamate (R04475, EC 2.6.1.17). Catalysed by acetylornithine/N-succinyldiaminopimelate aminotransferase: argD.
7. N-Succinyl-LL-2,6-diaminoheptanedioate <=> LL-2,6-Diaminoheptanedioate. N-Succinyl-LL-2,6-diaminoheptanedioate + H2O <=> Succinate + LL-2,6-Diaminoheptanedioate (R02734, EC 3.5.1.18). Catalysed by succinyl-diaminopimelate desuccinylase: dapE (LMR479A_0284), ytjP (LMR479A_1717).
8. LL-2,6-Diaminoheptanedioate <=> meso-2,6-Diaminoheptanedioate. Reaction R02735 (dapF), as in step 8 of module M00525.
9. meso-2,6-Diaminoheptanedioate <=> L-Lysine. Reaction R00451 (lysA), as in step 9 of module M00525.

## Cobalamin biosynthesis, cobyrinate a,c-diamide => cobalamin (module M00122, partly present)
1. Cob(II)yrinate a,c diamide <=> Adenosyl cobyrinate a,c diamide. 2 ATP + 2 Cob(II)yrinate a,c diamide + [Reduced NADPH---hemoprotein reductase] <=> 2 Triphosphate + 2 Adenosyl cobyrinate a,c diamide + [Oxidized NADPH---hemoprotein reductase] (R12184, EC 2.5.1.17). Catalysed by cob(I)alamin adenosyltransferase: yvqK (LMR479A_1230).
2. Adenosyl cobyrinate a,c diamide <=> Adenosyl cobyrinate hexaamide. Adenosyl cobyrinate a,c diamide + 4 L-Glutamine + 4 ATP + 4 H2O <=> Adenosyl cobyrinate hexaamide + 4 L-Glutamate + 4 Orthophosphate + 4 ADP (R05225, EC 6.3.5.10). Catalysed by adenosylcobyric acid synthase: cobQ (LMR479A_1229).
3. Adenosyl cobyrinate hexaamide <=> Adenosyl cobinamide. ATP + Adenosyl cobyrinate hexaamide + (R)-1-Aminopropan-2-ol <=> ADP + Orthophosphate + Adenosyl cobinamide (R07302, EC 6.3.1.10). Catalysed by adenosylcobinamide-phosphate synthase: cobD (LMR479A_1213).
4. Adenosyl cobinamide <=> Adenosyl cobinamide phosphate. Adenosyl cobinamide + ATP <=> Adenosyl cobinamide phosphate + ADP (R05221, EC 2.7.1.156). Catalysed by adenosylcobinamide kinase / adenosylcobinamide-phosphate guanylyltransferase: cobU (LMR479A_1168). Alternatively: Adenosyl cobinamide + GTP <=> Adenosyl cobinamide phosphate + GDP (R06558, EC 2.7.1.156). Catalysed by adenosylcobinamide kinase / adenosylcobinamide-phosphate guanylyltransferase: cobU.
* Alternative to steps 3-4: Adenosyl cobyrinate hexaamide <=> Adenosyl cobinamide phosphate. Adenosyl cobyrinate hexaamide + D-1-Aminopropan-2-ol O-phosphate + ATP <=> Adenosyl cobinamide phosphate + ADP + Orthophosphate (R06529, EC 6.3.1.10). Catalysed by adenosylcobinamide-phosphate synthase: cobD.
5. Adenosyl cobinamide phosphate <=> Adenosine-GDP-cobinamide. Adenosyl cobinamide phosphate + GTP <=> Adenosine-GDP-cobinamide + Diphosphate (R05222, EC 2.7.7.62). Catalysed by adenosylcobinamide kinase / adenosylcobinamide-phosphate guanylyltransferase: cobU.
6. New starting compound: Dimethylbenzimidazole <=> N1-(5-Phospho-alpha-D-ribosyl)-5,6-dimethylbenzimidazole. Reaction R04148. No gene is listed for this step.
7. N1-(5-Phospho-alpha-D-ribosyl)-5,6-dimethylbenzimidazole <=> alpha-Ribazole. N1-(5-Phospho-alpha-D-ribosyl)-5,6-dimethylbenzimidazole + H2O <=> alpha-Ribazole + Orthophosphate (R04594, EC 3.1.3.73). Catalysed by alpha-ribazole phosphatase: LMR479A_1170.
8. Adenosine-GDP-cobinamide + alpha-Ribazole <=> Cobamide coenzyme. Cobamide coenzyme + GMP <=> Adenosine-GDP-cobinamide + alpha-Ribazole (R05223, EC 2.7.8.26). Catalysed by adenosylcobinamide-GDP ribazoletransferase: cobS (LMR479A_1169).

## Histidine biosynthesis, PRPP => histidine (module M00026, partly present)
1. 5-Phospho-alpha-D-ribose 1-diphosphate <=> 1-(5-Phospho-D-ribosyl)-ATP. 1-(5-Phospho-D-ribosyl)-ATP + Diphosphate <=> ATP + 5-Phospho-alpha-D-ribose 1-diphosphate (R01071, EC 2.4.2.17). Catalysed by ATP phosphoribosyltransferase: hisG (LMR479A_0580); ATP phosphoribosyltransferase regulatory subunit: hisZ (LMR479A_0581).
2. 1-(5-Phospho-D-ribosyl)-ATP <=> Phosphoribosyl-AMP. Reaction R04035. No gene is listed for this step.
3. Phosphoribosyl-AMP <=> 5-(5-Phospho-D-ribosylaminoformimino)-1-(5-phosphoribosyl)-imidazole-4-carboxamide. Reaction R04037. No gene is listed for this step.
4. 5-(5-Phospho-D-ribosylaminoformimino)-1-(5-phosphoribosyl)-imidazole-4-carboxamide <=> N-(5'-Phospho-D-1'-ribulosylformimino)-5-amino-1-(5''-phospho-D-ribosyl)-4-imidazolecarboxamide (R04640, EC 5.3.1.16). Catalysed by phosphoribosylformimino-5-aminoimidazole carboxamide ribotide isomerase: hisA (LMR479A_0576).
5. N-(5'-Phospho-D-1'-ribulosylformimino)-5-amino-1-(5''-phospho-D-ribosyl)-4-imidazolecarboxamide <=> D-erythro-1-(Imidazol-4-yl)glycerol 3-phosphate. N-(5'-Phospho-D-1'-ribulosylformimino)-5-amino-1-(5''-phospho-D-ribosyl)-4-imidazolecarboxamide + L-Glutamine <=> D-erythro-1-(Imidazol-4-yl)glycerol 3-phosphate + 1-(5'-Phosphoribosyl)-5-amino-4-imidazolecarboxamide + L-Glutamate (R04558, EC 4.3.2.10). Catalysed by imidazole glycerol-phosphate synthase subunit HisF: hisF (LMR479A_0575); imidazole glycerol-phosphate synthase subunit HisH: hisH (LMR479A_0577).
6. D-erythro-1-(Imidazol-4-yl)glycerol 3-phosphate <=> 3-(Imidazol-4-yl)-2-oxopropyl phosphate. D-erythro-1-(Imidazol-4-yl)glycerol 3-phosphate <=> 3-(Imidazol-4-yl)-2-oxopropyl phosphate + H2O (R03457, EC 4.2.1.19). Catalysed by imidazoleglycerol-phosphate dehydratase: hisB (LMR479A_0578).
7. 3-(Imidazol-4-yl)-2-oxopropyl phosphate <=> L-Histidinol phosphate. L-Histidinol phosphate + 2-Oxoglutarate <=> 3-(Imidazol-4-yl)-2-oxopropyl phosphate + L-Glutamate (R03243, EC 2.6.1.9). Catalysed by histidinol-phosphate aminotransferase: hisC (LMR479A_2034).
8. L-Histidinol phosphate <=> L-Histidinol. L-Histidinol phosphate + H2O <=> L-Histidinol + Orthophosphate (R03013, EC 3.1.3.15). Catalysed by histidinol-phosphatase (PHP family): hisK (LMR479A_0582).
9. L-Histidinol <=> L-Histidinal. L-Histidinol + NAD+ <=> L-Histidinal + NADH + H+ (R03012, EC 1.1.1.23). Catalysed by histidinol dehydrogenase: hisD (LMR479A_0579).
10. L-Histidinal <=> L-Histidine. L-Histidinal + H2O + NAD+ <=> L-Histidine + NADH + H+ (R01163, EC 1.1.1.23). Catalysed by histidinol dehydrogenase: hisD.

## Reductive citrate cycle (Arnon-Buchanan cycle) (module M00173, partly present)
1. Acetyl-CoA <=> Pyruvate. Reaction R01196 (nifJ), as in the alternative to steps 1-3 of module M00307. Alternatively: Reaction R10866 (nifJ), as in the alternative to steps 1-3 of module M00307.
2. Pyruvate <=> Phosphoenolpyruvate. ATP + Pyruvate + Orthophosphate <=> AMP + Phosphoenolpyruvate + Diphosphate (R00206, EC 2.7.9.1). Catalysed by pyruvate, orthophosphate dikinase: ppdK (LMR479A_1977).
3. Phosphoenolpyruvate <=> Oxaloacetate. Reaction R00345. No gene is listed for this step.
* Alternative to steps 2-3: Pyruvate <=> Oxaloacetate. ATP + Pyruvate + HCO3- <=> ADP + Orthophosphate + Oxaloacetate (R00344, EC 6.4.1.1). Catalysed by pyruvate carboxylase: pycA (LMR479A_1100).
4. Oxaloacetate <=> (S)-Malate. Reaction R00342. No gene is listed for this step.
5. (S)-Malate <=> Fumarate. (S)-Malate <=> Fumarate + H2O (R01082, EC 4.2.1.2). Catalysed by fumarate hydratase, class II: fumC (LMR479A_2339).
6. Fumarate <=> Succinate. Reaction R02164 or R00402. No gene is listed for this step.
7. Succinate <=> Succinyl-CoA. Reaction R00405. No gene is listed for this step.
8. Succinyl-CoA <=> 2-Oxoglutarate. Reaction R01197. No gene is listed for this step.
9. 2-Oxoglutarate <=> Isocitrate. Reaction R00267 (icd), as in step 3 of module M00010.
10. Isocitrate <=> cis-Aconitate. Reaction R01900 (citB), as in step 2 of module M00010.
11. cis-Aconitate <=> Citrate. Reaction R01325 (citB), as in step 2 of module M00010.
12. Citrate <=> (3S)-Citryl-CoA. Reaction R01322. No gene is listed for this step.
13. (3S)-Citryl-CoA <=> Oxaloacetate + Acetyl-CoA. Reaction R00354. No gene is listed for this step.

## Pimeloyl-ACP biosynthesis, BioC-BioH pathway, malonyl-ACP => pimeloyl-ACP (module M00572, partly present)
1. Malonyl-[acyl-carrier protein] <=> Malonyl-[acp] methyl ester. Reaction R09543. No gene is listed for this step.
2. Malonyl-[acp] methyl ester <=> 3-Ketoglutaryl-[acp] methyl ester. Malonyl-[acp] methyl ester + Malonyl-[acyl-carrier protein] <=> 3-Ketoglutaryl-[acp] methyl ester + CO2 + Acyl-carrier protein (R10115, EC 2.3.1.179). Catalysed by 3-oxoacyl-[acyl-carrier-protein] synthase II: fabF.
3. 3-Ketoglutaryl-[acp] methyl ester <=> 3-Hydroxyglutaryl-[acp] methyl ester. 3-Ketoglutaryl-[acp] methyl ester + NADPH + H+ <=> 3-Hydroxyglutaryl-[acp] methyl ester + NADP+ (R10116, EC 1.1.1.100). Catalysed by 3-oxoacyl-[acyl-carrier protein] reductase: ymfI, fabG, LMR479A_2953.
4. 3-Hydroxyglutaryl-[acp] methyl ester <=> Enoylglutaryl-[acp] methyl ester. 3-Hydroxyglutaryl-[acp] methyl ester <=> Enoylglutaryl-[acp] methyl ester + H2O (R10117, EC 4.2.1.59). Catalysed by 3-hydroxyacyl-[acyl-carrier-protein] dehydratase: fabZ.
5. Enoylglutaryl-[acp] methyl ester <=> Glutaryl-[acp] methyl ester. Enoylglutaryl-[acp] methyl ester + NADPH + H+ <=> Glutaryl-[acp] methyl ester + NADP+ (R10118, EC 1.3.1.10). Catalysed by enoyl-[acyl-carrier protein] reductase I: fabI.
6. Glutaryl-[acp] methyl ester <=> 3-Ketopimeloyl-[acp] methyl ester. Glutaryl-[acp] methyl ester + Malonyl-[acyl-carrier protein] <=> 3-Ketopimeloyl-[acp] methyl ester + CO2 + Acyl-carrier protein (R10119, EC 2.3.1.179). Catalysed by 3-oxoacyl-[acyl-carrier-protein] synthase II: fabF.
7. 3-Ketopimeloyl-[acp] methyl ester <=> 3-Hydroxypimeloyl-[acp] methyl ester. 3-Ketopimeloyl-[acp] methyl ester + NADPH + H+ <=> 3-Hydroxypimeloyl-[acp] methyl ester + NADP+ (R10120, EC 1.1.1.100). Catalysed by 3-oxoacyl-[acyl-carrier protein] reductase: ymfI, fabG, LMR479A_2953.
8. 3-Hydroxypimeloyl-[acp] methyl ester <=> Enoylpimeloyl-[acp] methyl ester. 3-Hydroxypimeloyl-[acp] methyl ester <=> Enoylpimeloyl-[acp] methyl ester + H2O (R10121, EC 4.2.1.59). Catalysed by 3-hydroxyacyl-[acyl-carrier-protein] dehydratase: fabZ.
9. Enoylpimeloyl-[acp] methyl ester <=> Pimeloyl-[acyl-carrier protein] methyl ester. Enoylpimeloyl-[acp] methyl ester + NADPH + H+ <=> Pimeloyl-[acyl-carrier protein] methyl ester + NADP+ (R10122, EC 1.3.1.10). Catalysed by enoyl-[acyl-carrier protein] reductase I: fabI.
10. Pimeloyl-[acyl-carrier protein] methyl ester <=> Pimeloyl-[acyl-carrier protein]. Reaction R09725. No gene is listed for this step.

## Cobalamin biosynthesis, aerobic, uroporphyrinogen III => precorrin 2 => cobyrinate a,c-diamide (module M00925, partly present)
1. Uroporphyrinogen III <=> Precorrin 2. Reaction R03194 (LMR479A_1222), as in step 1 of module M00924.
2. Precorrin 2 <=> Precorrin 3A. S-Adenosyl-L-methionine + Precorrin 2 <=> S-Adenosyl-L-homocysteine + Precorrin 3A + H+ (R03948, EC 2.1.1.130). Catalysed by precorrin-2/cobalt-factor-2 C20-methyltransferase: cbiL.
3. Precorrin 3A <=> Precorrin 3B. Reaction R05217. No gene is listed for this step.
4. Precorrin 3B <=> Precorrin 4. S-Adenosyl-L-methionine + Precorrin 3B <=> S-Adenosyl-L-homocysteine + Precorrin 4 (R05180, EC 2.1.1.131). Catalysed by precorrin-3B C17-methyltransferase / cobalt-factor III methyltransferase: cbiH.
5. Precorrin 4 <=> Precorrin 5. S-Adenosyl-L-methionine + Precorrin 4 <=> S-Adenosyl-L-homocysteine + Precorrin 5 (R05181, EC 2.1.1.133). Catalysed by precorrin-4/cobalt-precorrin-4 C11-methyltransferase: cbiF.
6. Precorrin 5 <=> Precorrin 6X. Reaction R05219. No gene is listed for this step.
7. Precorrin 6X <=> Precorrin 6Y. Precorrin 6Y + NADP+ <=> Precorrin 6X + NADPH + H+ (R05150, EC 1.3.1.54). Catalysed by precorrin-6A/cobalt-precorrin-6A reductase: LMR479A_1221.
8. Precorrin 6Y <=> Precorrin 8X. Reaction R05149. No gene is listed for this step.
9. Precorrin 8X <=> Hydrogenobyrinate (R05177, EC 5.4.99.61). Catalysed by precorrin-8X/cobalt-precorrin-8 methylmutase: cbiC.
10. Hydrogenobyrinate <=> Hydrogenobyrinate a,c diamide. Hydrogenobyrinate + 2 L-Glutamine + 2 ATP + 2 H2O <=> Hydrogenobyrinate a,c diamide + 2 Orthophosphate + 2 L-Glutamate + 2 ADP (R05224, EC 6.3.5.9). Catalysed by cobyrinic acid a,c-diamide synthase: cobB.
11. Hydrogenobyrinate a,c diamide <=> Cob(II)yrinate a,c diamide. Reaction R05227. No gene is listed for this step.

## De novo pyrimidine biosynthesis, glutamine (+ PRPP) => UMP (module M00051, partly present)
1. L-Glutamine <=> Carbamoyl phosphate. 2 ATP + L-Glutamine + HCO3- + H2O <=> 2 ADP + Orthophosphate + L-Glutamate + Carbamoyl phosphate (R00575, EC 6.3.5.5). Catalysed by carbamoyl-phosphate synthase large subunit: pyrAB (LMR479A_1945); carbamoyl-phosphate synthase small subunit: pyrAA (LMR479A_1946).
2. Carbamoyl phosphate <=> N-Carbamoyl-L-aspartate. Carbamoyl phosphate + L-Aspartate <=> Orthophosphate + N-Carbamoyl-L-aspartate (R01397, EC 2.1.3.2). Catalysed by aspartate carbamoyltransferase catalytic subunit: pyrB (LMR479A_1948).
3. N-Carbamoyl-L-aspartate <=> (S)-Dihydroorotate. (S)-Dihydroorotate + H2O <=> N-Carbamoyl-L-aspartate (R01993, EC 3.5.2.3). Catalysed by dihydroorotase: pyrC (LMR479A_1947).
4. (S)-Dihydroorotate <=> Orotate. (S)-Dihydroorotate + NAD+ <=> Orotate + H+ + NADH (R01869, EC 1.3.1.14). Catalysed by dihydroorotate dehydrogenase electron transfer subunit: pyrK (LMR479A_1944); dihydroorotate dehydrogenase (NAD+) catalytic subunit: pyrD (LMR479A_1943).
5. Orotate + 5-Phospho-alpha-D-ribose 1-diphosphate <=> Orotidine 5'-phosphate. Orotidine 5'-phosphate + Diphosphate <=> Orotate + 5-Phospho-alpha-D-ribose 1-diphosphate (R01870, EC 2.4.2.10). Catalysed by orotate phosphoribosyltransferase: pyrE (LMR479A_1941).
6. Orotidine 5'-phosphate <=> UMP. Orotidine 5'-phosphate <=> UMP + CO2 (R00965, EC 4.1.1.23). Catalysed by orotidine-5'-phosphate decarboxylase: pyrF (LMR479A_1942).

## C5 isoprenoid biosynthesis, mevalonate pathway (module M00095, partly present)
1. Acetyl-CoA <=> Acetoacetyl-CoA. 2 Acetyl-CoA <=> CoA + Acetoacetyl-CoA (R00238, EC 2.3.1.9). Catalysed by acetyl-CoA C-acetyltransferase: thlA (LMR479A_1503).
2. Acetoacetyl-CoA + Acetyl-CoA <=> (S)-3-Hydroxy-3-methylglutaryl-CoA. (S)-3-Hydroxy-3-methylglutaryl-CoA + CoA <=> Acetyl-CoA + H2O + Acetoacetyl-CoA (R01978, EC 2.3.3.10). Catalysed by hydroxymethylglutaryl-CoA synthase: LMR479A_1504.
3. (S)-3-Hydroxy-3-methylglutaryl-CoA <=> (R)-Mevalonate. Reaction R02082. No gene is listed for this step.
4. (R)-Mevalonate <=> (R)-5-Phosphomevalonate. ATP + (R)-Mevalonate <=> ADP + (R)-5-Phosphomevalonate (R02245, EC 2.7.1.36). Catalysed by mevalonate kinase: LMR479A_0010.
5. (R)-5-Phosphomevalonate <=> (R)-5-Diphosphomevalonate. ATP + (R)-5-Phosphomevalonate <=> ADP + (R)-5-Diphosphomevalonate (R03245, EC 2.7.4.2). Catalysed by phosphomevalonate kinase: LMR479A_0012.
6. (R)-5-Diphosphomevalonate <=> Isopentenyl diphosphate. ATP + (R)-5-Diphosphomevalonate <=> ADP + Orthophosphate + Isopentenyl diphosphate + CO2 (R01121, EC 4.1.1.33). Catalysed by diphosphomevalonate decarboxylase: LMR479A_0011.
7. Isopentenyl diphosphate <=> Dimethylallyl diphosphate. Reaction R01123 (fni), as in step 8 of module M00096.

## Phenylalanine biosynthesis, chorismate => phenylpyruvate => phenylalanine (module M00024, partly present)
1. Chorismate <=> Prephenate (R01715, EC 5.4.99.5). Catalysed by chorismate mutase: aroH (LMR479A_2035); 3-deoxy-7-phosphoheptulonate synthase / chorismate mutase: aroA.
2. Prephenate <=> Phenylpyruvate. Prephenate <=> Phenylpyruvate + H2O + CO2 (R01373, EC 4.2.1.51). Catalysed by prephenate dehydratase: pheA (LMR479A_1629).
3. Phenylpyruvate <=> L-Phenylalanine. L-Phenylalanine + 2-Oxoglutarate <=> Phenylpyruvate + L-Glutamate (R00694, EC 2.6.1.1, 2.6.1.9). Catalysed by aspartate aminotransferase: aspB (LMR479A_2006); histidinol-phosphate aminotransferase: hisC.

## Tyrosine biosynthesis, chorismate => HPP => tyrosine (module M00025, partly present)
1. Chorismate <=> Prephenate. Reaction R01715 (aroH, aroA), as in step 1 of module M00024.
2. Prephenate <=> 3-(4-Hydroxyphenyl)pyruvate. Prephenate + NAD+ <=> 3-(4-Hydroxyphenyl)pyruvate + CO2 + NADH + H+ (R01728, EC 1.3.1.12). Catalysed by prephenate dehydrogenase: tyrA (LMR479A_2033).
3. 3-(4-Hydroxyphenyl)pyruvate <=> L-Tyrosine. L-Tyrosine + 2-Oxoglutarate <=> 3-(4-Hydroxyphenyl)pyruvate + L-Glutamate (R00734, EC 2.6.1.1, 2.6.1.9). Catalysed by aspartate aminotransferase: aspB; histidinol-phosphate aminotransferase: hisC.

## GABA (gamma-Aminobutyrate) shunt (module M00027, partly present)
1. L-Glutamate <=> 4-Aminobutanoate. L-Glutamate <=> 4-Aminobutanoate + CO2 (R00261, EC 4.1.1.15). Catalysed by glutamate decarboxylase: gadA, gadB, LMR479A_2558.
2. 4-Aminobutanoate <=> Succinate semialdehyde. Reaction R01648 or R10178. No gene is listed for this step.
3. Succinate semialdehyde <=> Succinate. Succinate semialdehyde + NAD+ + H2O <=> Succinate + NADH + H+ (R00713, EC 1.2.1.16). Catalysed by succinate-semialdehyde dehydrogenase / glutarate-semialdehyde dehydrogenase: gabD (LMR479A_0936). Alternatively: Succinate semialdehyde + NADP+ + H2O <=> Succinate + NADPH + H+ (R00714, EC 1.2.1.16, 1.2.1.79). Catalysed by succinate-semialdehyde dehydrogenase / glutarate-semialdehyde dehydrogenase: gabD.

## Isoleucine biosynthesis, pyruvate => 2-oxobutanoate (module M00535, partly present)
1. Pyruvate <=> (R)-2-Methylmalate. Reaction R07399. No gene is listed for this step.
2. (R)-2-Methylmalate <=> 2-Methylmaleate. (R)-2-Methylmalate <=> 2-Methylmaleate + H2O (R03896, EC 4.2.1.35). Catalysed by 3-isopropylmalate/(R)-2-methylmalate dehydratase large subunit: leuC; 3-isopropylmalate/(R)-2-methylmalate dehydratase small subunit: leuD.
3. 2-Methylmaleate <=> D-erythro-3-Methylmalate. 2-Methylmaleate + H2O <=> D-erythro-3-Methylmalate (R03898, EC 4.2.1.35). Catalysed by 3-isopropylmalate/(R)-2-methylmalate dehydratase large subunit: leuC; 3-isopropylmalate/(R)-2-methylmalate dehydratase small subunit: leuD.
4. D-erythro-3-Methylmalate <=> 2-Oxobutanoate. 2-Oxobutanoate + CO2 + NADH + H+ <=> D-erythro-3-Methylmalate + NAD+ (R00994, EC 1.1.1.85). Catalysed by 3-isopropylmalate dehydrogenase: leuB.

## Cysteine biosynthesis, methionine => cysteine (module M00609, partly present)
1. L-Methionine <=> S-Adenosyl-L-methionine. Orthophosphate + Diphosphate + S-Adenosyl-L-methionine <=> ATP + L-Methionine + H2O (R00177, EC 2.5.1.6). Catalysed by S-adenosylmethionine synthetase: metK (LMR479A_1763).
2. S-Adenosyl-L-methionine <=> S-Adenosyl-L-homocysteine. Reaction R10404. No gene is listed for this step.
3. S-Adenosyl-L-homocysteine <=> S-Ribosyl-L-homocysteine. S-Adenosyl-L-homocysteine + H2O <=> S-Ribosyl-L-homocysteine + Adenine (R00194, EC 3.2.2.9). Catalysed by adenosylhomocysteine nucleosidase: mtnN (LMR479A_1587).
4. S-Ribosyl-L-homocysteine <=> L-Homocysteine. S-Ribosyl-L-homocysteine <=> (S)-4,5-Dihydroxypentane-2,3-dione + L-Homocysteine (R01291, EC 4.4.1.21). Catalysed by S-ribosylhomocysteine lyase: luxS (LMR479A_1372).
5. L-Homocysteine <=> L-Cystathionine. Reaction R10305. No gene is listed for this step.
6. L-Cystathionine <=> L-Cysteine. Reaction R01001. No gene is listed for this step.

## Serine biosynthesis, glycerate-3P => serine (module M00020, partly present)
1. 3-Phospho-D-glycerate <=> 3-Phosphonooxypyruvate. 3-Phospho-D-glycerate + NAD+ <=> 3-Phosphonooxypyruvate + NADH + H+ (R01513, EC 1.1.1.95). Catalysed by D-3-phosphoglycerate dehydrogenase / 2-oxoglutarate reductase: LMR479A_2962.
2. 3-Phosphonooxypyruvate <=> O-Phospho-L-serine. O-Phospho-L-serine + 2-Oxoglutarate <=> 3-Phosphonooxypyruvate + L-Glutamate (R04173, EC 2.6.1.52). Catalysed by phosphoserine aminotransferase: serC (LMR479A_2963).
3. O-Phospho-L-serine <=> L-Serine. Reaction R00582. No gene is listed for this step.

## Galactose degradation, Leloir pathway, galactose => alpha-D-glucose-1P (module M00632, partly present)
1. D-Galactose <=> alpha-D-Galactose (R10619, EC 5.1.3.3). Catalysed by aldose 1-epimerase: LMR479A_2601.
2. alpha-D-Galactose <=> alpha-D-Galactose 1-phosphate. Reaction R01092. No gene is listed for this step.
3. alpha-D-Galactose 1-phosphate + UDP-glucose <=> UDP-alpha-D-galactose + D-Glucose 1-phosphate. Reaction R00955. No gene is listed for this step.
